Whole Cell 2015 - Metabolism (dagwa/wholecell-metabolism): Exchange and demand reactions
Organism: Mycoplasmoides genitalium G37
152 reactions.

Boundary reactions, extracellular, both ways: acetate; acetaldehyde; adenine; 2-aminoethylphosphonate; 2-Oxoglutarate; L-alanyl-L-alanine; AMP; AMP-Lysine; AMP-morpholidate; AMP-NH2; L-arginyl-L-arginine; L-asparaginyl-L-asparagine; L-aspartyl-L-aspartic Acid; butyric acid, butanoic acid; calcium ion; carbamoyl phosphate; methanol; chloride ion; 5-carboxymethylaminomethyl-2-thiouridine; cobalt ion; carbon dioxide; coenzyme A; cupric ion; L-cysteinyl-L-cysteine; cytidine; deoxyadenosine; dAMP; dAp-dAp; dCMP; dCp-dCp; Dodecanoate (n-C12:0); dGMP; dGp-dGp; dibutyrin; 2'-deoxyinosine; dTMP; dTp-dTp; ferrous iron; ferric iron; Formate; D-Fructose; D-Glucose 6-phosphate; glycerol; Glycerol 3-phosphate; D-Glucose; L-glutamine; L-glutaminyl-L-glutamine; L-glutamyl-L-glutamic acid; L-glycyl-L-glycine; 2'-O-methylguanosine; GMP; GMP-lysine; GMP-morpholidate; guanine; hydrogen ion; water; hydrogen peroxide; Hexadecanoate (n-C16:0); Hexadecenoate (n-C16:1); L-histidyl-L-histidine; L-isoleucyl-L-isoleucine; potassium ion; lysidine; L-leucyl-L-leucine; lipoate; L-Lysine; L-lysyl-L-lysine; 1-methylguanosine; N(2)-methylguanosine; N6,N6-dimethyladenosine; 7-methylguanosine; methyl oleate; L-methionyl-L-methionine; magnesium ion; manganese ion; Molybdate; 1-monobutyrin; morpholine; sodium ion; nicotinate; ammonia; ammonium; nickel; oxygen; oxaloacetate; octadecanoate (n-C18:0); octadecenoate (n-C18:1); L-phenylalanine; L-phenylalanyl-L-phenylalanine; phosphate; Polyoxyethylene (20) sorbitan; L-prolyl-L-proline; pseudouridine; putrescine; Pyridoxal; riboflavin, oxidized; 4-thiouridine; L-seryl-L-serine; sulphate; spermidine; cholesterol; 5,6,7,8-Tetrahydrofolate; thiamine; L-threonyl-L-threonine; thymine; tributyrin; 1,3-Di(butanoyloxy)propan-2-yl butanoate; butyrin; trilaurin; trimyristin; 1,3-Di(tetradecanoyloxy)propan-2-yl tetradecanoate; glyceryl trimyristate; triolein; tripalmitin; 1,2,3-Trihexadecanoylglycerol; Glyceryl Tripalmitate; Glycerol Tripalmitate; Tristearin; triacylglycerol of {Hexadecenoate acid}; triacylglycerol of {tetradecenoic acid}; L-tryptophan; L-trytophanyl-L-trytophan; tetradecanoate (n-C14:0); tetradecenoate (n-C14:1); Tween 80; Polyoxyethylene (20) sorbitan monooleate; polysorbate 80; L-tyrosine; L-tyrosyl-L-tyrosine; 2'-O-methyluridine; uracil; L-valyl-L-valine; zinc ion.

Boundary reactions, cytosol, both ways: adenine; S-Adenosyl-L-homocysteine; 5-carboxymethylaminomethyl-2-thiouridine monophosphate; 2-Deoxy-D-ribose 5-phosphate; 2'-O-methylguanosine monophosphate; guanine; hydrogen ion; water; lysidine monophosphate; N(6)-(lipoyl)lysine; 1-methylguanosine monophosphate; N(2)-methylguanosine monophosphate; N6,N6-dimethyladenosine monophosphate; 7-methylguanosine monophosphate; ammonia; nicotinamide mononucleotide; phosphate; diphosphate; phosphoserine; pseudouridine monophoshate; phosphothreonine; Phosphotyrosine; 4-thiouridine monophosphate; sn-glycerol-1-phosphate; thymine; 2'-O-methyluridine monophosphate; uracil.

Boundary reactions, none, both ways: Biomass: total.